One subsystem of Path2Models BMID000000142159, a genome-scale metabolic model of Listeria monocytogenes SLCC2479: 10 reactions and 9 genes.
The model assigns no subsystems; reactions are grouped by the KEGG pathway of their KEGG reaction, so a group may be only a fragment of its pathway. Arrows are two-way because the pipeline did not curate directions.

1. L-Glutamate:ammonia ligase (ADP-forming), EC 6.3.1.2
   H(+) + L-glutamine zwitterion + ADP + phosphate <=> NH4(+) + ATP + L-glutamate  (intracellular)
   Genes: LMOSLCC2479_1359

2. L-Glutamate:NADP+ oxidoreductase (transaminating), EC 1.4.1.13
   H(+) + 2-oxoglutarate + L-glutamine zwitterion + NADPH <=> NADP(+) + 2 L-glutamate  (intracellular)
   Genes: LMOSLCC2479_1797 or LMOSLCC2479_1798 or LMOSLCC2479_0567 or LMOSLCC2479_1960 or LMOSLCC2479_1726

3. L-glutamate:NAD+ oxidoreductase (transaminating), EC 1.4.1.14
   H(+) + NADH(2-) + 2-oxoglutarate + L-glutamine zwitterion <=> NAD(+) + 2 L-glutamate  (intracellular)
   Genes: LMOSLCC2479_1797 or LMOSLCC2479_1798 or LMOSLCC2479_0567 or LMOSLCC2479_1960 or LMOSLCC2479_1726

4. L-Glutamate:NADP+ oxidoreductase (deaminating), EC 1.4.1.13, 1.4.1.2, 1.4.1.3, 1.4.1.4
   H2O + NADP(+) + L-glutamate <=> H(+) + NH4(+) + 2-oxoglutarate + NADPH  (intracellular)
   Genes: LMOSLCC2479_0567 or LMOSLCC2479_1797 or LMOSLCC2479_1798 or LMOSLCC2479_1960

5. L-glutamate:NAD+ oxidoreductase (deaminating), EC 1.4.1.2, 1.4.1.3, 1.4.1.4
   H2O + NAD(+) + L-glutamate <=> H(+) + NADH(2-) + NH4(+) + 2-oxoglutarate  (intracellular)
   Genes: LMOSLCC2479_0567 or LMOSLCC2479_1797 or LMOSLCC2479_1798 or LMOSLCC2479_1960

6. Reduced flavodoxin:dinitrogen oxidoreductase (ATP-hydrolysing), EC 1.19.6.1
   H2O + ATP + 6 a reduced flavodoxin + dinitrogen <=> 2 NH4(+) + 6 an oxidized flavodoxin + ADP + phosphate  (intracellular)
   Genes: LMOSLCC2479_1774

7. Carbon-dioxide:ammonia ligase (ADP-forming,carbamate-phosphorylating), EC 6.3.4.16
   3 H(+) + carbamoyl phosphate(2-) + 2 ADP + phosphate <=> CO(2) + NH4(+) + H2O + 2 ATP  (intracellular)
   Genes: LMOSLCC2479_0039

8. carbonate hydro-lyase (carbon-dioxide-forming), EC 1.6.5.4, 4.2.1.1
   H(+) + bicarbonate <=> CO(2) + H2O  (intracellular)
   Genes: LMOSLCC2479_0819

9. reduced ferredoxin:dinitrogen oxidoreductase (ATP-hydrolysing), EC 1.18.6.1
   8 H(+) + 8 reduced ferredoxin + 16 H2O + 16 ATP + dinitrogen <=> 2 NH4(+) + 8 oxidized ferredoxin + 16 ADP + 16 phosphate + H2  (intracellular)
   Genes: LMOSLCC2479_1774

10. ATP:carbamate phosphotransferase, EC 2.7.2.2, 6.3.4.16
   ATP + carbamate <=> carbamoyl phosphate(2-) + ADP  (intracellular)
   Genes: LMOSLCC2479_0039

Genes: LMOSLCC2479_1797, LMOSLCC2479_1798, LMOSLCC2479_0567, LMOSLCC2479_1960, LMOSLCC2479_1726, LMOSLCC2479_1359, LMOSLCC2479_0819, LMOSLCC2479_0039, LMOSLCC2479_1774

Subsystem: Nitrogen metabolism